One subsystem of Ltho_smetana (saranicolesousa/S4WC), a genome-scale metabolic model of an organism or community that the file does not name: 22 reactions and 24 genes.
The model file names no subsystems; reactions are grouped by the subsystem or pathway that their identifiers have in BiGG, VMH, KEGG or MetaCyc, so a group may be only a fragment of its pathway.

1. Acetaldehyde:NADP+ oxidoreductase(1.2.1.4|1.2.1.5|1.2.1.-)
   acetaldehyde + water + NADP(3-) -> acetate + 2 H+ + NADPH(4-)  (cytosol)
   Genes: XP_002554007.1 or XP_002552753.1 or XP_002551665.1 or XP_002552921.1
   KEGG R00711

2. Acetate:CoA ligase (AMP-forming) (6.2.1.1)
   acetate + ATP(4-) + coenzyme A(4-) -> acetyl-CoA(4-) + AMP(2-) + diphosphate(3-)  (cytosol)
   Genes: XP_002555520.1
   KEGG R00235

3. Acetaldehyde:NADP+ oxidoreductase(1.2.1.4|1.2.1.5|1.2.1.-)
   acetaldehyde + water + NADP(3-) -> acetate + 2 H+ + NADPH(4-)  (mitochondrion)
   Genes: XP_002554007.1 or XP_002552753.1 or XP_002551665.1 or XP_002552921.1
   KEGG R00711

4. ethanol:NAD+ oxidoreductase (1.1.1.1|1.1.1.71)
   acetaldehyde + H+ + NADH(2-) <-> ethanol + NAD(1-)  (cytosol)
   Genes: XP_002555932.1 or XP_002552965.1
   KEGG R00754

5. (S)-Lactate:NAD+ oxidoreductase (1.1.1.27)
   (S)-lactate + NAD(1-) <-> H+ + NADH(2-) + pyruvate  (cytosol)
   Genes: XP_002555877.1 or XP_002552743.1 or XP_002555876.1
   KEGG R00703

6. D-glyceraldehyde-3-phosphate:NAD+ oxidoreductase (phosphorylating) (1.2.1.12|1.2.1.59)
   D-glyceraldehyde 3-phosphate(2-) + NAD(1-) + hydrogenphosphate -> 3-phosphonato-D-glyceroyl phosphate(4-) + H+ + NADH(2-)  (cytosol)
   Genes: XP_002554007.1 or XP_002551665.1 or XP_002552921.1 or XP_002552753.1
   KEGG R01061

7. ATP:3-phospho-D-glycerate 1-phosphotransferase (2.7.2.3)
   3-phosphonato-D-glyceroyl phosphate(4-) + ADP(3-) <-> 3-phosphonato-D-glycerate(3-) + ATP(4-)  (cytosol)
   Genes: XP_002556449.1
   KEGG R01512

8. D-phosphoglycerate 2.3-phosphomutase (5.4.2.11|5.4.2.12)
   3-phosphonato-D-glycerate(3-) <-> 2-phosphonato-D-glycerate(3-)  (cytosol)
   Genes: XP_002553269.1
   KEGG R01518

9. 2-phospho-D-glycerate hydro-lyase (phosphoenolpyruvate-forming) (4.2.1.11)
   2-phosphonato-D-glycerate(3-) <-> water + phosphonatoenolpyruvate  (cytosol)
   Genes: XP_002552158.1
   KEGG R00658

10. ATP:pyruvate 2-O-phosphotransferase (2.7.1.40)
   ADP(3-) + H+ + phosphonatoenolpyruvate -> ATP(4-) + pyruvate  (cytosol)
   Genes: XP_002552789.1
   KEGG R00200

11. ATP:D-glucose 6-phosphotransferase (2.7.1.1|2.7.1.2)
   ATP(4-) + alpha-D-glucose -> ADP(3-) + alpha-D-glucose 6-phosphate(2-) + H+  (cytosol)
   Genes: XP_002554259.1 or XP_002555058.1
   KEGG R01786

12. D-Glucose 6-phosphate ketol-isomerase (5.3.1.9)
   alpha-D-glucose 6-phosphate(2-) <-> beta-D-fructofuranose 6-phosphate(2-)  (cytosol)
   Genes: XP_002554028.1
   KEGG R02740

13. ATP:D-fructose-6-phosphate 1-phosphotransferase (2.7.1.11)
   ATP(4-) + beta-D-fructofuranose 6-phosphate(2-) -> ADP(3-) + beta-D-fructofuranose 1,6-bisphosphate(4-) + H+  (cytosol)
   Genes: XP_002551986.1 or XP_002551714.1
   KEGG R04779

14. D-Fructose 1.6-bisphosphate 1-phosphohydrolase (3.1.3.11)
   beta-D-fructofuranose 1,6-bisphosphate(4-) + water -> beta-D-fructofuranose 6-phosphate(2-) + hydrogenphosphate  (cytosol)
   Genes: XP_002553310.1
   KEGG R04780

15. D-fructose-1.6-bisphosphate D-glyceraldehyde-3-phosphate-lyase (glycerone-phosphate-forming) (4.1.2.13)
   beta-D-fructofuranose 1,6-bisphosphate(4-) <-> glycerone phosphate + D-glyceraldehyde 3-phosphate(2-)  (cytosol)
   Genes: XP_002553069.1
   KEGG R01070

16. D-glyceraldehyde-3-phosphate aldose-ketose-isomerase (5.3.1.1)
   glycerone phosphate <-> D-glyceraldehyde 3-phosphate(2-)  (cytosol)
   Genes: XP_002552447.1
   KEGG R01015

17. D-Glucose 1-phosphate 1.6-phosphomutase (5.4.2.2|5.4.2.5)
   alpha-D-glucose 6-phosphate(2-) <-> alpha-D-glucose 1-phosphate(2-)  (cytosol)
   Genes: XP_002552394.1
   KEGG R00959

18. ATP:oxaloacetate carboxy-lyase (transphosphorylating phosphoenolpyruvate-forming) (4.1.1.49)
   ATP(4-) + oxaloacetate(2-) -> ADP(3-) + carbon dioxide + phosphonatoenolpyruvate  (cytosol)
   Genes: XP_002553527.1
   KEGG R00341

19. short-chain-fatty-acid---CoA ligase, EC 6.2.1.1
   ATP(4-) + coenzyme A(4-) + pentanoate -> AMP(2-) + diphosphate(3-) + pentanoyl-CoA(4-)  (cytosol)
   Genes: XP_002555520.1
   KEGG R00235

20. Acetaldehyde:NAD+ oxidoreductase (1.2.1.3|1.2.1.5)
   acetaldehyde + water + NAD(1-) -> acetate + 2 H+ + NADH(2-)  (cytosol)
   Genes: XP_002554007.1 or XP_002552753.1 or XP_002551665.1 or XP_002552921.1
   KEGG R00710

21. ethanol:NAD+ oxidoreductase (1.1.1.1|1.1.1.71)
   acetaldehyde + H+ + NADH(2-) <-> ethanol + NAD(1-)  (mitochondrion)
   Genes: XP_002555932.1 or XP_002552965.1
   KEGG R00754

22. Acetaldehyde:NAD+ oxidoreductase (1.2.1.3|1.2.1.5)
   acetaldehyde + water + NAD(1-) -> acetate + 2 H+ + NADH(2-)  (mitochondrion)
   Genes: XP_002554007.1 or XP_002552753.1 or XP_002551665.1 or XP_002552921.1
   KEGG R00710

Genes: XP_002555932.1, XP_002552965.1, XP_002555877.1, XP_002552743.1, XP_002555876.1, XP_002554007.1, XP_002551665.1, XP_002552921.1, XP_002552753.1, XP_002554259.1, XP_002555058.1, XP_002551986.1, XP_002551714.1, XP_002552789.1, XP_002556449.1, XP_002553310.1, XP_002553527.1, XP_002553069.1, XP_002552158.1, XP_002552447.1, XP_002554028.1, XP_002553269.1, XP_002552394.1, XP_002555520.1

Subsystem: Glycolysis / Gluconeogenesis